Reactions with no subsystem in Salmonella enterica subsp enterica serovar Agona str 08 A 05
Subsystem of AGORA2 Salmonella enterica subsp enterica serovar Agona str 08 A 05, a genome-scale metabolic model of Salmonella enterica subsp enterica serovar Agona str 08 A 05, version 2.01. It holds 32 reactions and 22 genes.

1. ATP synthase (four protons for one ATP), periplasmatic
   ADP [cytosol] + 4 proton [periplasm] + hydrogenphosphate [cytosol] -> ATP [cytosol] + Water [cytosol] + 3 proton [cytosol]

2. cytochrome oxidase bd (ubiquinol-8: 2 protons), periplasmatic
   2 proton [cytosol] + 0.5 O2 [cytosol] + Ubiquinol-8 [cytosol] -> Water [cytosol] + 2 proton [periplasm] + Ubiquinone-8 [cytosol]

3. formate dehydrogenase (quinone-8: 2 protons), periplasmatic
   Formate [cytosol] + 3 proton [cytosol] + Ubiquinone-8 [cytosol] -> Carbon dioxide [cytosol] + 2 proton [periplasm] + Ubiquinol-8 [cytosol]

4. Fe2 NAD oxidoreductase
   2 Fe2+ + proton + Nicotinamide adenine dinucleotide <-> 2 Fe3+ + Nicotinamide adenine dinucleotide - reduced  (cytosol)
   Genes: SA08_RS13750

5. bio1
   0.0079397 10-Formyltetrahydrofolate + 0.0079397 2-Demethylmenaquinone 8 + 0.0079397 5-Methyltetrahydrofolate + 0.0079397 acyl carrier protein + 0.0018061 Peptidoglycan polymer (n subunits) + 0.0079397 Adenosylcobalamin + 0.26756 L-alanine + 0.0079397 S-Adenosyl-L-methionine + 0.1934 L-arginine + 0.14833 L-asparagine + 0.14833 L-aspartate + 41.2914 ATP + 0.0079397 calcium(2+) + 0.0079397 Chloride + 0.0085871 cardiolipin (tetraoctadecanoyl, n-C18:0) + 0.0085871 cardiolipin (14-methyl-hexadecanoyl, anteiso-C17) + 0.0085871 cardiolipin (15-methyl-hexadecanoyl, iso-C17) + 0.0079397 Coenzyme A + 0.0079397 Co2+ + 0.025039 core oligosaccharide lipid A + 0.026124 CTP + 0.0079397 Cu2+ + 0.056954 L-cysteine + 0.012872 dATP + 0.014001 dCTP + 0.014001 dGTP + DNA replication + 0.02504 dTDP-L-rhamnose + 0.012872 dTTP + 0.0079397 Flavin adenine dinucleotide oxidized + 0.0079397 Fe2+ + 0.0079397 Fe3+ + 0.261 L-glutamine + 0.261 L-glutamate + 0.40933 Glycine + 0.0079397 Reduced glutathione + 0.042403 GTP + 41.257 proton + 0.081948 L-histidine + 0.27043 L-isoleucine + 0.0079397 potassium + 0.02504 KDO(2)-lipid IV(A) with laurate + 0.34746 L-leucine + 0.3237 L-lysine + 0.1135 L-methionine + 0.0079397 magnesium + 0.0079397 Mn2+ + 0.0079397 Menaquinone 8 + 0.0079397 Nicotinamide adenine dinucleotide + 0.0079397 Nicotinamide adenine dinucleotide phosphate + 0.0085871 phosphatidylethanolamine (dioctadecanoyl, n-C18:0) + 0.0085871 Phosphatidylethanolamine (14-methyl-hexadecanoyl, anteiso-C17) + 0.0085871 Phosphatidylethanolamine (15-methyl-hexadecanoyl, iso-C17) + 0.0085871 Phosphatidylglycerol (dioctadecanoyl, n-C18:0) + 0.0085871 Phosphatidylglycerol (14-methyl-hexadecanoyl, anteiso-C17) + 0.0085871 Phosphatidylglycerol (15-methyl-hexadecanoyl, iso-C17) + 0.17619 L-phenylalanine + 0.0079397 Protoheme + 0.16103 L-proline + Protein biosynthesis + 0.0079397 Putrescine + 0.0079397 Pyridoxal 5-phosphate + 0.0079397 Ubiquinone-8 + 0.0079397 Riboflavin + RNA transcription + 0.21675 L-serine + 0.0079397 Siroheme + 0.0079397 sulfate + 0.0079397 Spermidine + 0.0079397 5,6,7,8-Tetrahydrofolate + 0.0079397 Thiamine diphosphate + 0.18684 L-threonine + 0.054496 L-tryptophan + 0.11104 L-tyrosine + 0.0018061 Undecaprenyl diphosphate + 0.028225 UTP + 0.30772 L-valine + 0.0079397 Zinc -> 0.0072242 Peptidoglycan polymer (n-1 subunits) + 41.257 ADP + 0.0079397 apoprotein + Produced biomass + 0.0079397 Cobinamide + 0.0079397 5,6-Dimethylbenzimidazole + 45.354 Water + 41.2491 hydrogenphosphate + 0.18489 Diphosphate  (cytosol)

6. flavin reductase (NAD), EC 1.5.1.36, 1.5.1.41
   proton + Nicotinamide adenine dinucleotide - reduced + Riboflavin -> Nicotinamide adenine dinucleotide + Reduced riboflavin  (cytosol)
   Genes: SA08_RS09475

7. frdo, EC 1.18.1.2
   Reduced ferredoxin + Nicotinamide adenine dinucleotide phosphate -> Oxidized ferredoxin + proton + Nicotinamide adenine dinucleotide phosphate - reduced  (cytosol)
   Genes: WP_000796301.1 or SA08_RS24300

8. hydrogenase (ubiquinone-8: 2 protons), periplasmatic
   Hydrogen [cytosol] + 2 proton [cytosol] + Ubiquinone-8 [cytosol] -> 2 proton [periplasm] + Ubiquinol-8 [cytosol]

9. NADH dehydrogenase (ubiquinone-8 ), EC 1.6.5.3
   proton + Nicotinamide adenine dinucleotide - reduced + Ubiquinone-8 -> Nicotinamide adenine dinucleotide + Ubiquinol-8  (cytosol)
   Genes: WP_000211053.1 or SA08_RS21425

10. NADH dehydrogenase (ubiquinone-8 & 3.5 protons), periplasmatic
   4.5 proton [cytosol] + Nicotinamide adenine dinucleotide - reduced [cytosol] + Ubiquinone-8 [cytosol] -> 3.5 proton [periplasm] + Nicotinamide adenine dinucleotide [cytosol] + Ubiquinol-8 [cytosol]

11. Nitrate reductase (Ubiquinol-8), periplasmatic
   2 proton [cytosol] + Nitrate [cytosol] + Ubiquinol-8 [cytosol] -> Water [cytosol] + 2 proton [periplasm] + Nitrite [cytosol] + Ubiquinone-8 [cytosol]

12. Cytochrome c nitrite reductase, EC 1.7.2.2
   6 Ferricytochrome c + 2 Water + Ammonium <-> 6 Ferrocytochrome C + 8 proton + Nitrite  (cytosol)
   Genes: SA08_RS24400

13. Respiratory nitrate reductase, periplasmic (Ubiquinol), periplasmatic
   Nitrate [periplasm] + Ubiquinol-8 [cytosol] -> Water [periplasm] + Nitrite [periplasm] + Ubiquinone-8 [cytosol]

14. Ammonia-forming cytochrome c nitrite reductase, periplasmic (Menaquinol), periplasmatic
   2 proton [periplasm] + 3 Menaquinol 8 [cytosol] + Nitrite [periplasm] -> 2 Water [periplasm] + 3 Menaquinone 8 [cytosol] + Ammonium [periplasm]

15. Hydrogenase (menaquinone8: 2 protons), periplasmatic
   Hydrogen [cytosol] + 2 proton [cytosol] + Menaquinone 8 [cytosol] -> 2 proton [periplasm] + Menaquinol 8 [cytosol]

16. Cytochrome oxidase, proton pump (Menaquinol), periplasmatic
   4 proton [cytosol] + Menaquinol 8 [cytosol] + 0.5 O2 [cytosol] -> Water [cytosol] + 4 proton [periplasm] + Menaquinone 8 [cytosol]

17. NADH dehydrogenase (menaquinone-8 & 0 protons), EC 1.6.5.3
   proton + Menaquinone 8 + Nicotinamide adenine dinucleotide - reduced -> Menaquinol 8 + Nicotinamide adenine dinucleotide  (cytosol)
   Genes: SA08_RS21425 or WP_000211053.1

18. cytochrome oxidase bd (menaquinol-8: 2 protons), periplasmatic
   2 proton [cytosol] + Menaquinol 8 [cytosol] + 0.5 O2 [cytosol] -> Water [cytosol] + 2 proton [periplasm] + Menaquinone 8 [cytosol]

19. Dimethyl sulfoxide reductase (Menaquinol 8), EC 1.8.5.3
   Dimethyl sulfoxide + Menaquinol 8 -> Dimethyl sulfide + Water + Menaquinone 8  (cytosol)
   Genes: (SA08_RS16630 or SA08_RS19595) and (SA08_RS26835 or SA08_RS16635 or SA08_RS19600) and (SA08_RS20345 or SA08_RS16625 or SA08_RS19590)

20. Dimethyl sulfoxide reductase (Menaquinol), periplasmatic
   Dimethyl sulfoxide [periplasm] + Menaquinol 8 [cytosol] -> Dimethyl sulfide [periplasm] + Water [periplasm] + Menaquinone 8 [cytosol]

21. Nitrate reductase (Menaquinol-8), periplasmatic
   2 proton [cytosol] + Menaquinol 8 [cytosol] + Nitrate [cytosol] -> Water [cytosol] + 2 proton [periplasm] + Menaquinone 8 [cytosol] + Nitrite [cytosol]

22. Respiratory nitrate reductase, periplasmic (Menaquinol), periplasmatic
   Menaquinol 8 [cytosol] + Nitrate [periplasm] -> Water [periplasm] + Menaquinone 8 [cytosol] + Nitrite [periplasm]

23. Ammonia-forming cytochrome c nitrite reductase, periplasmic (Ubiquinol), periplasmatic
   2 proton [periplasm] + Nitrite [periplasm] + 3 Ubiquinol-8 [cytosol] -> 2 Water [periplasm] + Ammonium [periplasm] + 3 Ubiquinone-8 [cytosol]

24. Trimethylamine N-oxide reductase (menaquinol 8), EC 1.6.6.9
   proton + Menaquinol 8 + Trimethylamine N-oxide -> Water + Menaquinone 8 + trimethylamine  (cytosol)
   Genes: (SA08_RS19590 or SA08_RS20345 or SA08_RS16625) and (SA08_RS19595 or SA08_RS16630) and (SA08_RS16635 or SA08_RS26835 or SA08_RS19600)

25. Trimethylamine N-oxide reductase menaquinol 8 (extracellular) irreversible, periplasmatic
   proton [periplasm] + Menaquinol 8 [cytosol] + Trimethylamine N-oxide [periplasm] -> Water [periplasm] + Menaquinone 8 [cytosol] + trimethylamine [periplasm]

26. Trimethylamine N-oxide reductase demethylmenaquinol 8 (extracellular), periplasmatic
   2-Demethylmenaquinol 8 [cytosol] + proton [periplasm] + Trimethylamine N-oxide [periplasm] <-> 2-Demethylmenaquinone 8 [cytosol] + Water [periplasm] + trimethylamine [periplasm]

27. Hydrogenase (Demethylmenaquinone-8: 2 protons), EC 1.12.99.6
   2-Demethylmenaquinone 8 + Hydrogen -> 2-Demethylmenaquinol 8  (cytosol)
   Genes: (SA08_RS11645 or SA08_RS18425 or SA08_RS17185) and (SA08_RS11660 or SA08_RS17190 or SA08_RS18420)

28. Dimethyl sulfoxide reductase (Demethylmenaquinol 8), EC 1.8.5.3
   2-Demethylmenaquinol 8 + Dimethyl sulfoxide -> 2-Demethylmenaquinone 8 + Dimethyl sulfide + Water  (cytosol)
   Genes: (SA08_RS19590 or SA08_RS16625 or SA08_RS20345) and (SA08_RS16635 or SA08_RS26835 or SA08_RS19600) and (SA08_RS16630 or SA08_RS19595)

29. NADH dehydrogenase (demethylmenaquinone-8 & 0 protons), EC 1.6.5.3
   2-Demethylmenaquinone 8 + proton + Nicotinamide adenine dinucleotide - reduced -> 2-Demethylmenaquinol 8 + Nicotinamide adenine dinucleotide  (cytosol)
   Genes: WP_000211053.1 or SA08_RS21425

30. Dimethyl sulfoxide reductase (2-demethylmenaquinone), periplasmatic
   2-Demethylmenaquinol 8 [cytosol] + Dimethyl sulfoxide [periplasm] -> 2-Demethylmenaquinone 8 [cytosol] + Dimethyl sulfide [periplasm] + Water [periplasm]

31. Trimethylamine N-oxide reductase (demethylmenaquinol 8), EC 1.6.6.9
   2-Demethylmenaquinol 8 + proton + Trimethylamine N-oxide -> 2-Demethylmenaquinone 8 + Water + trimethylamine  (cytosol)
   Genes: (SA08_RS19590 or SA08_RS16625 or SA08_RS20345) and (SA08_RS19595 or SA08_RS16630) and (SA08_RS19600 or SA08_RS26835 or SA08_RS16635)

32. sn-glycerol 3-phosphate:quinone oxidoreductase
   Glycerol 3-phosphate + Chinone <-> Dihydroxyacetone phosphate + Hydroquinone  (cytosol)
   Genes: WP_000448178.1